# One carbon pool by folate - Moraxella catarrhalis 25240
KEGG pathway mcs00670
Organism: Moraxella catarrhalis 25240 (Prokaryotes > Bacteria > other Gammaproteobacteria > Moraxella)
Derived from the reference map by orthology, which does not show that the pathway is active here.
Class: Metabolism > Metabolism of cofactors and vitamins

C1-unit interconversion, prokaryotes (module M00140, partly present):
1. Tetrahydrofolate <=> 5,10-Methylenetetrahydrofolate. 5,10-Methylenetetrahydrofolate + Glycine + H2O <=> Tetrahydrofolate + L-Serine (R00945, EC 2.1.2.1). Catalysed by glycine hydroxymethyltransferase: glyA2 (DR90_325).
2. 5,10-Methylenetetrahydrofolate <=> 5,10-Methenyltetrahydrofolate. 5,10-Methylenetetrahydrofolate + NADP+ <=> 5,10-Methenyltetrahydrofolate + NADPH (R01220, EC 1.5.1.5). Catalysed by methylenetetrahydrofolate dehydrogenase (NADP+) / methenyltetrahydrofolate cyclohydrolase: DR90_853.
3. 5,10-Methenyltetrahydrofolate <=> 10-Formyltetrahydrofolate. 5,10-Methenyltetrahydrofolate + H2O <=> 10-Formyltetrahydrofolate + H+ (R01655, EC 3.5.4.9). Catalysed by methylenetetrahydrofolate dehydrogenase (NADP+) / methenyltetrahydrofolate cyclohydrolase: DR90_853.
4. 10-Formyltetrahydrofolate <=> Tetrahydrofolate. Reaction R00943. No gene is listed for this step.

Methionine degradation (module M00035, partly present):
1. L-Methionine => S-Adenosyl-L-methionine. Orthophosphate + Diphosphate + S-Adenosyl-L-methionine <=> ATP + L-Methionine + H2O (R00177, EC 2.5.1.6). Catalysed by S-adenosylmethionine synthetase: metK (DR90_1277).
2. S-Adenosyl-L-methionine => S-Adenosyl-L-homocysteine. S-Adenosyl-L-methionine + DNA cytosine <=> S-Adenosyl-L-homocysteine + 5-Methylcytosine in DNA (R04858, EC 2.1.1.37). Catalysed by DNA (cytosine-5)-methyltransferase 1: dcm (DR90_1427).
3. S-Adenosyl-L-homocysteine => L-Homocysteine. S-Adenosyl-L-homocysteine + H2O <=> Adenosine + L-Homocysteine (R00192, EC 3.13.2.1). Catalysed by adenosylhomocysteinase: ahcY (DR90_1247).
4. L-Serine + L-Homocysteine => L-Cystathionine. Reaction R01290. No gene is listed for this step.

Further reactions:
  Tetrahydrofolate <=> 5,10-Methylenetetrahydrofolate. [Protein]-S8-aminomethyldihydrolipoyllysine + Tetrahydrofolate <=> Dihydrolipoylprotein + 5,10-Methylenetetrahydrofolate + Ammonia (R04125, EC 2.1.2.10). Catalysed by glycine cleavage system T protein (aminomethyltransferase): gcvT (DR90_640).
  5,10-Methylenetetrahydrofolate <=> Dihydrofolate. dUMP + 5,10-Methylenetetrahydrofolate <=> Dihydrofolate + dTMP (R02101, EC 2.1.1.45). Catalysed by thymidylate synthase: thyA (DR90_440).
  Dihydrofolate <=> Tetrahydrofolate. Tetrahydrofolate + NAD+ <=> Dihydrofolate + NADH + H+ (R00936, EC 1.5.1.3). Catalysed by dihydrofolate reductase: DR90_441.
  Dihydrofolate <=> Tetrahydrofolate. Tetrahydrofolate + NADP+ <=> Dihydrofolate + NADPH + H+ (R00939, EC 1.5.1.3). Catalysed by dihydrofolate reductase: DR90_441.
  5,10-Methylenetetrahydrofolate <=> Tetrahydrofolate. 5,10-Methylenetetrahydrofolate + dUMP + NADPH + H+ <=> Tetrahydrofolate + dTMP + NADP+ (R06613, EC 2.1.1.148). Catalysed by thymidylate synthase (FAD): thyX (DR90_1124).
  5,10-Methenyltetrahydrofolate => Folinic acid. Folinic acid <=> 5,10-Methenyltetrahydrofolate + H2O (R02300, EC 2.1.2.10). Catalysed by glycine cleavage system T protein (aminomethyltransferase): gcvT.
  Folinic acid => 5,10-Methenyltetrahydrofolate. ATP + Folinic acid + H+ <=> ADP + Orthophosphate + 5,10-Methenyltetrahydrofolate (R02301, EC 6.3.3.2). Catalysed by 5-formyltetrahydrofolate cyclo-ligase: DR90_828.
  5,10-Methenyltetrahydrofolate => Tetrahydrofolate. 5'-Phosphoribosylglycinamide + 5,10-Methenyltetrahydrofolate + H2O <=> 5'-Phosphoribosyl-N-formylglycinamide + Tetrahydrofolate (R04326, EC 2.1.2.2). Catalysed by phosphoribosylglycinamide formyltransferase 1: purN (DR90_1340).
  10-Formyltetrahydrofolate <=> Tetrahydrofolate. 10-Formyltetrahydrofolate + 5'-Phosphoribosylglycinamide <=> Tetrahydrofolate + 5'-Phosphoribosyl-N-formylglycinamide (R04325, EC 2.1.2.2). Catalysed by phosphoribosylglycinamide formyltransferase 1: purN.
  10-Formyltetrahydrofolate <=> Tetrahydrofolate. 10-Formyltetrahydrofolate + 1-(5'-Phosphoribosyl)-5-amino-4-imidazolecarboxamide <=> Tetrahydrofolate + 1-(5'-Phosphoribosyl)-5-formamido-4-imidazolecarboxamide (R04560, EC 2.1.2.3). Catalysed by phosphoribosylaminoimidazolecarboxamide formyltransferase / IMP cyclohydrolase: purH (DR90_1306).
  Folate => Tetrahydrofolate. Tetrahydrofolate + 2 NAD+ <=> Folate + 2 NADH + 2 H+ (R00937, EC 1.5.1.3). Catalysed by dihydrofolate reductase: DR90_441.
  Folate => Tetrahydrofolate. Tetrahydrofolate + 2 NADP+ <=> Folate + 2 NADPH + 2 H+ (R00940, EC 1.5.1.3). Catalysed by dihydrofolate reductase: DR90_441.
  Folate <=> Dihydrofolate. Dihydrofolate + NAD+ <=> Folate + NADH + H+ (R02235, EC 1.5.1.3). Catalysed by dihydrofolate reductase: DR90_441.
  Folate <=> Dihydrofolate. Dihydrofolate + NADP+ <=> Folate + NADPH + H+ (R02236, EC 1.5.1.3). Catalysed by dihydrofolate reductase: DR90_441.

Other genes on the map:
  gcvP (DR90_638): glycine dehydrogenase [K00281; EC 1.4.4.2]
  lpdA (DR90_10): dihydrolipoyl dehydrogenase [K00382; EC 1.8.1.4]
  gcvH (DR90_639): glycine cleavage system H protein [K02437]

Modules complete in this genome:
  Glycine cleavage system (M00621)
